Nicotinate and nicotinamide metabolism in an organism or community that the file does not name
Subsystem of S69_minglc_871_04-11-2021 (andreas-wagner-uzh/community-assembly-2022), a genome-scale metabolic model of an organism or community that the file does not name. It holds 4 reactions.
The model file names no subsystems; reactions are grouped by the subsystem or pathway that their identifiers have in BiGG, VMH, KEGG or MetaCyc, so a group may be only a fragment of its pathway.

reaction | equation | compartment | EC | gene rule | PMID
R00257: Deamido-NAD+:L-glutamine amido-ligase (AMP-forming) | H2O + ATP + L-Glutamine + dnad → NAD + PPi + AMP + L-Glutamate | cytosol | - | - | -
R03004: Deamino-NAD+ nucleotidohydrolase | H2O + dnad → AMP + Nicotinate ribonucleotide | cytosol | - | - | -
R03346: Nicotinate D-ribonucleotide phosphohydrolase | H2O + Nicotinate ribonucleotide ⇌ Phosphate + Nicotinate D-ribonucleoside | cytosol | - | - | -
R02294: N-Ribosylnicotinamide:orthophosphate ribosyltransferase | Phosphate + N-Ribosylnicotinamide ⇌ H+ + Nicotinamide + Ribose 1-phosphate | cytosol | - | - | -